Organism: Mus musculus
Category: Metabolic

## Summary
A triglyceride (TG, triacylglycerol, TAG, or triacylglyceride) is an ester derived from glycerol and three fatty acids. Triglycerides are the main constituents of body fat in humans and other animals, as well as vegetable fat. They are also present in the blood to enable the bidirectional transference of adipose fat and blood glucose from the liver, and are a major component of human skin oils (Wikipedia). De novo biosynthesis of triglycerides is also known as the phosphatidic acid pathway, and it is mainly associated with the liver and adipose tissue. All membrane-localized enzymes are coloured dark green in the image. First, dihydroxyacetone phosphate (or glycerone phosphate) from glycolysis is used by the cytosolic enzyme glycerol-3-phosphate dehydrogenase [NAD(+)] to synthesize sn-glycerol 3-phosphate. Second, the mitochondrial outer membrane enzyme glycerol-3-phosphate acyltransferase esterifies an acyl-group to the sn-1 position of sn-glycerol 3-phosphate to form 1-acyl-sn-glycerol 3-phosphate (lysophosphatidic acid or LPA). The next three steps are localized to the endoplasmic reticulum membrane. The enzyme 1-acyl-sn-glycerol-3-phosphate acyltransferase converts LPA into phosphatidic acid (1,2-diacyl-sn-glycerol 3-phosphate) by esterifying an acyl-group to the sn-2 position of the glycerol backbone. Next, magnesium-dependent phosphatidate phosphatase catalyzes the conversion of phosphatidic acid into diacylglycerol. Last, the enzyme diacylglycerol O-acyltransferase synthesizes triacylglycerol from diacylglycerol and a fatty acyl-CoA.

## Reactions
1. NADH + Dihydroxyacetone phosphate + Hydrogen Ion => NAD + Glycerol 3-phosphate; enzyme: Glycerol-3-phosphate dehydrogenase [NAD(+)], cytoplasmic (Gpd1)
2. Palmityl-CoA + Glycerol 3-phosphate => Coenzyme A + LPA(16:0/0:0); enzyme: Glycerol-3-phosphate acyltransferase 1, mitochondrial (Gpam)
3. Transport: LPA(16:0/0:0) [Mitochondrial Outer Membrane] => LPA(16:0/0:0) [Endoplasmic Reticulum Membrane]
4. Dihomo-gamma-Linolenoyl-CoA + LPA(16:0/0:0) => Coenzyme A + PA(16:0/20:3(8Z,11Z,14Z)); enzyme: 1-acyl-sn-glycerol-3-phosphate acyltransferase beta (Agpat2)
5. Water + PA(16:0/20:3(8Z,11Z,14Z)) => DG(16:0/20:3(8Z,11Z,14Z)/0:0) + Phosphate; enzyme: Phosphatidate phosphatase LPIN1 (Lpin1)
6. DG(16:0/20:3(8Z,11Z,14Z)/0:0) + Docosadienoyl-CoA => Coenzyme A + TG(16:0/20:3(8Z,11Z,14Z)/22:2(13Z,16Z)); enzyme: Diacylglycerol O-acyltransferase 1 (Dgat1)

## Linked pathways
Glycolysis via Dihydroxyacetone phosphate

## Proteins
Diacylglycerol O-acyltransferase 1 (Dgat1, Q9Z2A7); Glycerol-3-phosphate acyltransferase 1, mitochondrial (Gpam, Q61586); Phosphatidate phosphatase LPIN1 (Lpin1, Q91ZP3); 1-acyl-sn-glycerol-3-phosphate acyltransferase beta (Agpat2, Q8K3K7); Glycerol-3-phosphate dehydrogenase [NAD(+)], cytoplasmic (Gpd1, P13707)

## Metabolites
Coenzyme A; DG(16:0/20:3(8Z,11Z,14Z)/0:0); Dihomo-gamma-Linolenoyl-CoA; Dihydroxyacetone phosphate; Docosadienoyl-CoA; Glycerol 3-phosphate; Hydrogen Ion; LPA(16:0/0:0); NAD; NADH; PA(16:0/20:3(8Z,11Z,14Z)); Palmityl-CoA; Phosphate; TG(16:0/20:3(8Z,11Z,14Z)/22:2(13Z,16Z)); Water

Pathway: De Novo Triacylglycerol Biosynthesis TG(16:0/20:3(8Z,11Z,14Z)/22:2(13Z,16Z)) (SMP0065387, PW066397)